One subsystem of bin1 (pavan-kumar-s/community_modelling), a genome-scale metabolic model of an organism or community that the file does not name: 6 reactions and 1 gene.

reaction | equation | compartment | EC | gene rule | PMID
gamma-L-Glutamyl-L-cysteinyl-glycine:spermidine ligase (ADP-forming) | ATP + GSH + Spermidine → Phosphate + H+ + ADP + Glutathionylspermidine | cytosol | 6.3.1.9, 6.3.1.8 | NODE_2_516575_517732 | -
Glutathionylspermidine:glutathione ligase (ADP-forming) | ATP + GSH + Glutathionylspermidine → Phosphate + H+ + ADP + TSH | cytosol | 6.3.1.9 | NODE_2_516575_517732 | -
glutathione:spermine ligase (ADP-forming) | ATP + GSH + Spermine → Phosphate + H+ + ADP + Glutathionylspermine | cytosol | 6.3.1.9 | NODE_2_516575_517732 | -
glutathione:glutathionylspermine ligase (ADP-forming) | ATP + GSH + Glutathionylspermine → Phosphate + H+ + ADP + Bis(glutathionyl)spermine | cytosol | 6.3.1.9 | NODE_2_516575_517732 | -
glutathione:aminopropylcadaverine ligase (ADP-forming) | ATP + GSH + Aminopropylcadaverine → Phosphate + H+ + ADP + Glutathionylaminopropylcadaverine | cytosol | 6.3.1.9 | NODE_2_516575_517732 | -
glutathione:glutathionylaminopropylcadaverine ligase (ADP-forming) | ATP + GSH + Glutathionylaminopropylcadaverine → Phosphate + H+ + ADP + Homotrypanothione | cytosol | 6.3.1.9 | NODE_2_516575_517732 | -

Subsystem: trypanothione biosynthesis